# Cardiolipin Biosynthesis CL(a-13:0/a-15:0/i-17:0/a-17:0) (SMP0044167, PW045071)

Organism: Homo sapiens
Category: Disease

## Summary
Cardiolipin (CL) is an important component of the inner mitochondrial membrane where it constitutes about 20% of the total lipid composition. It is essential for the optimal function of numerous enzymes that are involved in mitochondrial energy metabolism. (Wikipedia) Cardiolipin biosynthesis occurs mainly in the mitochondria, but there also exists an alternative synthesis route for CDP-diacylglycerol that takes place in the endoplasmic reticulum. This second route may supplement this pathway. All membrane-localized enzymes are coloured dark green in the image. First, dihydroxyacetone phosphate (or glycerone phosphate) from glycolysis is used by the cytosolic enzyme glycerol-3-phosphate dehydrogenase [NAD(+)] to synthesize sn-glycerol 3-phosphate. Second, the mitochondrial outer membrane enzyme glycerol-3-phosphate acyltransferase esterifies an acyl-group to the sn-1 position of sn-glycerol 3-phosphate to form 1-acyl-sn-glycerol 3-phosphate (lysophosphatidic acid or LPA). Third, the enzyme 1-acyl-sn-glycerol-3-phosphate acyltransferase converts LPA into phosphatidic acid (PA or 1,2-diacyl-sn-glycerol 3-phosphate) by esterifying an acyl-group to the sn-2 position of the glycerol backbone. PA is then transferred to the inner mitochondrial membrane to continue cardiolipin synthesis. Fourth, magnesium-dependent phosphatidate cytidylyltransferase catalyzes the conversion of PA into CDP-diacylglycerol. Fifth, CDP-diacylglycerol--glycerol-3-phosphate 3-phosphatidyltransferase synthesizes phosphatidylglycerophosphate (PGP). Sixth, phosphatidylglycerophosphatase and protein-tyrosine phosphatase dephosphorylates PGP to form phosphatidylglycerol (PG). Last, cardiolipin synthase catalyzes the synthesis of cardiolipin by transferring a phosphatidyl group from a second CDP-diacylglycerol to PG. It requires a divalent metal cation cofactor. Newly synthesized cardiolipins undergo remodeling, a process carried out by the enzyme tafazzin. A mutated tafazzin gene disrupts this post-synthetic remodeling and causes Barth syndrome (BTHS), an X-linked human disease (PMID: 16973164). BTHS patients seem to lack acyl specificity and consequently, many potential cardiolipin species can exist (PMID: 16226238).

## Reactions and transport
1. NADH + Dihydroxyacetone phosphate + Hydrogen Ion => NAD + Glycerol 3-phosphate; catalysed by Glycerol-3-phosphate dehydrogenase [NAD(+)], cytoplasmic (GPD1)
2. Anteisotridecanoyl-CoA + Glycerol 3-phosphate => Coenzyme A + LPA(a-13:0/0:0); catalysed by Glycerol-3-phosphate acyltransferase 1, mitochondrial (GPAM)
3. Anteisopentadecanoyl-CoA + LPA(a-13:0/0:0) => Coenzyme A + PA(a-13:0/a-15:0); catalysed by 1-acyl-sn-glycerol-3-phosphate acyltransferase epsilon (AGPAT5)
4. Cytidine triphosphate + PA(a-13:0/a-15:0) => CDP-DG(a-13:0/a-15:0) + Pyrophosphate; catalysed by Phosphatidate cytidylyltransferase 2 (CDS2); EC 2.7.7.41
5. CDP-DG(a-13:0/a-15:0) + Glycerol 3-phosphate => Cytidine monophosphate + PGP(a-13:0/a-15:0); catalysed by CDP-diacylglycerol--glycerol-3-phosphate 3-phosphatidyltransferase, mitochondrial (PGS1); EC 2.7.8.5
6. Water + PGP(a-13:0/a-15:0) => PG(a-13:0/a-15:0) + Phosphate; catalysed by Phosphatidylglycerophosphatase and protein-tyrosine phosphatase 1 (PTPMT1)
7. PG(a-13:0/a-15:0) + CDP-DG(i-17:0/a-17:0) => Cytidine monophosphate + CL(a-13:0/a-15:0/i-17:0/a-17:0); catalysed by Cardiolipin synthase (CRLS1)

## Linked pathways
Glycolysis via Dihydroxyacetone phosphate

## Proteins
Phosphatidate cytidylyltransferase 2 (CDS2, O95674); Cardiolipin synthase (CRLS1, Q9UJA2); CDP-diacylglycerol--glycerol-3-phosphate 3-phosphatidyltransferase, mitochondrial (PGS1, Q32NB8); Glycerol-3-phosphate acyltransferase 1, mitochondrial (GPAM, Q9HCL2); Glycerol-3-phosphate dehydrogenase [NAD(+)], cytoplasmic (GPD1, P21695); Phosphatidylglycerophosphatase and protein-tyrosine phosphatase 1 (PTPMT1, Q8WUK0); 1-acyl-sn-glycerol-3-phosphate acyltransferase epsilon (AGPAT5, Q9NUQ2)

## Metabolites
Anteisopentadecanoyl-CoA; Anteisotridecanoyl-CoA; CDP-DG(a-13:0/a-15:0); CDP-DG(i-17:0/a-17:0); CL(a-13:0/a-15:0/i-17:0/a-17:0); Coenzyme A; Cytidine monophosphate; Cytidine triphosphate; Dihydroxyacetone phosphate; Glycerol 3-phosphate; Hydrogen Ion; LPA(a-13:0/0:0); NAD; NADH; PA(a-13:0/a-15:0); PG(a-13:0/a-15:0); PGP(a-13:0/a-15:0); Phosphate; Pyrophosphate; Water

## References
PMID 16678169, PMID 21173190, PMID 22409430, PMID 18238778, PMID 16460752, PMID 24549054, PMID 7772607, PMID 14702039, PMID 17974005